adenosine deoxyribonucleotides de novo biosynthesis II in an organism or community that the file does not name
Subsystem of filtered-Reactions.tbl (DriesClose/Validation-PaRMMoSaHN), a genome-scale metabolic model of an organism or community that the file does not name. It holds 5 reactions and 1 gene.

reaction | equation | compartment | EC | gene rule | PMID
rxn05231_c0: 2'-Deoxyadenosine 5'-diphosphate:oxidized-thioredoxin 2'-oxidoreductase | ADP + trdrd -> H2O + dADP + trdox | cytosol | 1.17.4.1 | HFBJIN_01145 | -
rxn06641_c0: 2'-Deoxyribonucleoside diphosphate:oxidized-thioredoxin 2'-oxidoreductase | H2O + trdox + 2'-Deoxyribonucleoside diphosphate <-> trdrd + Ribonucleoside diphosphate | cytosol | 1.17.4.1 | HFBJIN_01145 | -
rxn05233_c0: 2'-Deoxyguanosine 5'-diphosphate:oxidized-thioredoxin 2'-oxidoreductase | GDP + trdrd -> H2O + dGDP + trdox | cytosol | 1.17.4.1 | HFBJIN_01145 | -
rxn06075_c0: 2'-Deoxyuridine 5'-diphosphate:oxidized-thioredoxin 2'-oxidoreductase | UDP + trdrd -> H2O + dUDP + trdox | cytosol | 1.17.4.1 | HFBJIN_01145 | -
rxn06076_c0: 2'-Deoxycytidine diphosphate:oxidized-thioredoxin 2'-oxidoreductase | CDP + trdrd -> H2O + dCDP + trdox | cytosol | 1.17.4.1 | HFBJIN_01145 | -